SRR9205701.asm1 (Gibbons-Lab/2021_microbiome_course_data): Carbohydrates and related molecules
Organism: an organism or community that the file does not name
6 reactions and 4 genes.
The model file names no subsystems; reactions are grouped by the subsystem or pathway that their identifiers have in BiGG, VMH, KEGG or MetaCyc, so a group may be only a fragment of its pathway.

1. Aldehyde dehydrogenase  pentanal  NAD (ALDD5), EC 1.2.1.19, 1.2.1.24, 1.2.1.3
   H2O + NAD+ + Pentanal → 2 H+ + NADH + Pentanoate  (cytosol)
   MetaNetX MNXR95757

2. FORAMD, EC 3.5.1.49
   Formamide + H2O → Formate + Ammonium  (cytosol)
   Rhea 21948, 21949; KEGG R00524; MetaNetX MNXR99615

3. Inositol catabolic reactions  lumped (INSCR)
   2-Inosose + ATP → ADP + Dihydroxyacetone phosphate + 2 H+ + Malonate semialdehyde  (cytosol)
   Genes: k141_72_50
   MetaNetX MNXR100843

4. Alpha N arabinofuranosidase (LAAF)
   Alpha L Arabinan + 3 H2O → 3 L-Arabinose  (extracellular space)
   Genes: k141_34_21
   MetaNetX MNXR100955

5. B phosphoglucomutase (PGMT_B), EC 5.4.2.6
   Beta D glucose 6 phosphate ⇌ Beta D Glucose 1 phosphate  (cytosol)
   Genes: k141_31_20
   Rhea 20113, 20114; KEGG R02728; MetaNetX MNXR102549

6. Succinate dehydrogenase (SUCD5_BS)
   FADH2 [cytosol] + 2 H+ [extracellular space] + Menaquinone 7 [cytosol] → FAD [cytosol] + 2 H+ [cytosol] + Menaquinol 7 [cytosol]
   Genes: k141_21_105
   MetaNetX MNXR104631